One subsystem of target_model_Cluster36_t1pks_otherks (kaist-sbml/gem), a genome-scale metabolic model of an organism or community that the file does not name: 7 reactions and 14 genes.

reaction | equation | compartment | EC | gene rule | PMID
inositol 2-dehydrogenase | Nicotinamide adenine dinucleotide + myo-Inositol → Nicotinamide adenine dinucleotide - reduced + 2-Inosose + H+ | cytoplasm | 1.1.1.18 | SAP1_RS10490 or SAP1_RS37030 or SAP1_RS06675 | -
inosose 2,3-dehydratase | 2-Inosose ⇌ H2O + 3,5/4-trihydroxycyclohexa-1,2-dione | cytoplasm | - | SAP1_RS36840 or SAP1_RS27610 | -
3D-(3,5/4)-trihydroxycyclohexane-1,2-dione hydrolase | H2O + 3,5/4-trihydroxycyclohexa-1,2-dione ⇌ H+ + 5-Deoxy glucuronic acid | cytoplasm | - | SAP1_RS36805 or SAP1_RS27630 or SAP1_RS14280 | -
5-Deoxy glucuronate isomerase | 5-Deoxy glucuronic acid ⇌ 2-Deoxy-5-keto-D-gluconic acid | cytoplasm | - | SAP1_RS27625 or SAP1_RS36810 | -
5-dehydro-2-deoxygluconokinase | 2-Deoxy-5-keto-D-gluconic acid + ATP → ADP + H+ + 5-dehydro-2-deoxy-D-gluconate 6-phosphate | cytoplasm | - | SAP1_RS36820 or SAP1_RS27615 | -
myo-Inositol-1-phosphate synthase | D-Glucose 6-phosphate → 1D-myo-Inositol 1-phosphate | cytoplasm | 5.5.1.4 | SCO3243 or SAP1_RS22285 | -
myo-Inositol-1-phosphate synthase | D-Glucose 6-phosphate → 1L-myo-Inositol 1-phosphate | cytoplasm | - | SCO3243 or SAP1_RS22285 | -

Subsystem: Inositol Phosphate Metabolism